AGORA2 Escherichia coli OK1180: Transport, periplasmatic (part 2 of 6)
Organism: Escherichia coli OK1180
1128 reactions.

173. L-alanyl-L-glutamate diffusion extracellular to periplasm (ALAGLUtex)
   L-alanyl-L-glutamate [extracellular space] ⇌ L-alanyl-L-glutamate [periplasm]

174. L-alanyl-L-glutamate transport via ABC system, periplasmatic (ALAGLUabcpp)
   L-alanyl-L-glutamate [periplasm] + ATP [cytosol] + H2O [cytosol] → ADP [cytosol] + L-alanyl-L-glutamate [cytosol] + H+ [cytosol] + phosphate [cytosol]

175. L-alanylglycine diffusion extracellular to periplasm (ALAGLYtex)
   L-alanylglycine [extracellular space] ⇌ L-alanylglycine [periplasm]

176. L-alanylglycine transport via ABC system, periplasmatic (ALAGLYabcpp)
   L-alanylglycine [periplasm] + ATP [cytosol] + H2O [cytosol] → ADP [cytosol] + L-alanylglycine [cytosol] + H+ [cytosol] + phosphate [cytosol]

177. L-alanyl-L-histidine diffusion extracellular to periplasm (ALAHIStex)
   L-alanyl-L-histidine [extracellular space] ⇌ L-alanyl-L-histidine [periplasm]

178. L-alanyl-L-histidine transport via ABC system, periplasmatic (ALAHISabcpp)
   L-alanyl-L-histidine [periplasm] + ATP [cytosol] + H2O [cytosol] → ADP [cytosol] + L-alanyl-L-histidine [cytosol] + H+ [cytosol] + phosphate [cytosol]

179. L-alanyl-L-leucine diffusion extracellular to periplasm (ALALEUtex)
   L-alanyl-L-leucine [extracellular space] ⇌ L-alanyl-L-leucine [periplasm]

180. L-alanyl-L-leucine transport via ABC system, periplasmatic (ALALEUabcpp)
   L-alanyl-L-leucine [periplasm] + ATP [cytosol] + H2O [cytosol] → ADP [cytosol] + L-alanyl-L-leucine [cytosol] + H+ [cytosol] + phosphate [cytosol]

181. L-alanyl-L-threonine diffusion extracellular to periplasm (ALATHRtex)
   L-alanyl-L-threonine [extracellular space] ⇌ L-alanyl-L-threonine [periplasm]

182. L-alanyl-L-threonine transport via ABC system, periplasmatic (ALATHRabcpp)
   L-alanyl-L-threonine [periplasm] + ATP [cytosol] + H2O [cytosol] → ADP [cytosol] + L-alanyl-L-threonine [cytosol] + H+ [cytosol] + phosphate [cytosol]

183. D-alanine diffusion extracellular to periplasm (ALA_Dtex)
   D-alanine [extracellular space] ⇌ D-alanine [periplasm]

184. D-Alanine Transport via Proton Symport, periplasmatic (DALAt2rpp)
   D-alanine [periplasm] + H+ [periplasm] ⇌ D-alanine [cytosol] + H+ [cytosol]

185. L-alanine diffusion extracellular to periplasm (ALA_Ltex)
   L-alanine [extracellular space] ⇌ L-alanine [periplasm]

186. Transport of Alanine via Pat4, periplasmatic (ALAPAT4tepp)
   L-alanine [periplasm] ⇌ L-alanine [cytosol]

187. L-alanine transport in via proton symport, periplasmatic (ALAt2pp)
   L-alanine [periplasm] + H+ [periplasm] → L-alanine [cytosol] + H+ [cytosol]

188. Allantoin diffusion extracellular to periplasm (ALLTNtex)
   Allantoin [extracellular space] ⇌ Allantoin [periplasm]

189. Allatoin transport in via proton symport, periplasmatic (ALLTNt2rpp)
   Allantoin [periplasm] + H+ [periplasm] ⇌ Allantoin [cytosol] + H+ [cytosol]

190. 4-Hydroxyalprazolam Glucuronide diffusion extracellular to periplasm (ALPZ_4OH_GLCtex)
   4-Hydroxyalprazolam Glucuronide [extracellular space] ⇌ 4-Hydroxyalprazolam Glucuronide [periplasm]

191. Glucuronate transport in via proton symport 4-Hydroxyalprazolam Glucuronide, periplasmatic (ALPZ_4OH_GLCt2pp)
   4-Hydroxyalprazolam Glucuronide [periplasm] + H+ [periplasm] → 4-Hydroxyalprazolam Glucuronide [cytosol] + H+ [cytosol]

192. beta-glucuronidase reaction product export 4-Hydroxyalprazolam, periplasmatic (ALPZ_4OHtepp)
   4-Hydroxyalprazolam [cytosol] → 4-Hydroxyalprazolam [periplasm]

193. 4-Hydroxyalprazolam diffusion extracellular to periplasm (ALPZ_4OHtex)
   4-Hydroxyalprazolam [extracellular space] ⇌ 4-Hydroxyalprazolam [periplasm]

194. Alpha-Hydroxyalprazolam Glucuronide diffusion extracellular to periplasm (ALPZ_AOH_GLCtex)
   Alpha-Hydroxyalprazolam Glucuronide [extracellular space] ⇌ Alpha-Hydroxyalprazolam Glucuronide [periplasm]

195. Glucuronate transport in via proton symport Alpha-Hydroxyalprazolam Glucuronide, periplasmatic (ALPZ_AOH_GLCt2pp)
   Alpha-Hydroxyalprazolam Glucuronide [periplasm] + H+ [periplasm] → Alpha-Hydroxyalprazolam Glucuronide [cytosol] + H+ [cytosol]

196. beta-glucuronidase reaction product export Alpha-Hydroxyalprazolam, periplasmatic (ALPZ_AOHtepp)
   Alpha-Hydroxyalprazolam [cytosol] → Alpha-Hydroxyalprazolam [periplasm]

197. Alpha-Hydroxyalprazolam diffusion extracellular to periplasm (ALPZ_AOHtex)
   Alpha-Hydroxyalprazolam [extracellular space] ⇌ Alpha-Hydroxyalprazolam [periplasm]

198. Desmethylalfentanil Glucuronide (AM14 Glucuronide) diffusion extracellular to periplasm (AM14_GLCtex)
   Desmethylalfentanil Glucuronide (AM14 Glucuronide) [extracellular space] ⇌ Desmethylalfentanil Glucuronide (AM14 Glucuronide) [periplasm]

199. Glucuronate transport in via proton symport Desmethylalfentanil Glucuronide (AM14 Glucuronide), periplasmatic (AM14_GLCt2pp)
   Desmethylalfentanil Glucuronide (AM14 Glucuronide) [periplasm] + H+ [periplasm] → Desmethylalfentanil Glucuronide (AM14 Glucuronide) [cytosol] + H+ [cytosol]

200. beta-glucuronidase reaction product export Desmethylalfentanil (AM14), periplasmatic (AM14tepp)
   Desmethylalfentanil (AM14) [cytosol] → Desmethylalfentanil (AM14) [periplasm]

201. Desmethylalfentanil (AM14) diffusion extracellular to periplasm (AM14tex)
   Desmethylalfentanil (AM14) [extracellular space] ⇌ Desmethylalfentanil (AM14) [periplasm]

202. beta-glucuronidase reaction product export AM1c (cyclosporine), periplasmatic (AM1CCStepp)
   AM1c (cyclosporine) [cytosol] → AM1c (cyclosporine) [periplasm]

203. AM1c (cyclosporine) diffusion extracellular to periplasm (AM1CCStex)
   AM1c (cyclosporine) [extracellular space] ⇌ AM1c (cyclosporine) [periplasm]

204. AM1c-glucuronide (cyclosporine) diffusion extracellular to periplasm (AM1CGLCtex)
   AM1c-glucuronide (cyclosporine) [extracellular space] ⇌ AM1c-glucuronide (cyclosporine) [periplasm]

205. Glucuronate transport in via proton symport AM1c-glucuronide (cyclosporine), periplasmatic (AM1CGLCt2pp)
   AM1c-glucuronide (cyclosporine) [periplasm] + H+ [periplasm] → AM1c-glucuronide (cyclosporine) [cytosol] + H+ [cytosol]

206. N-(4-Hydroxyphenyl)Propanamide Glucuronide (AM5 Glucuronide) diffusion extracellular to periplasm (AM5_GLCtex)
   N-(4-Hydroxyphenyl)Propanamide Glucuronide (AM5 Glucuronide) [extracellular space] ⇌ N-(4-Hydroxyphenyl)Propanamide Glucuronide (AM5 Glucuronide) [periplasm]

207. Glucuronate transport in via proton symport N-(4-Hydroxyphenyl)Propanamide Glucuronide (AM5 Glucuronide), periplasmatic (AM5_GLCt2pp)
   N-(4-Hydroxyphenyl)Propanamide Glucuronide (AM5 Glucuronide) [periplasm] + H+ [periplasm] → N-(4-Hydroxyphenyl)Propanamide Glucuronide (AM5 Glucuronide) [cytosol] + H+ [cytosol]

208. beta-glucuronidase reaction product export N-(4-Hydroxyphenyl)Propanamide (AM5), periplasmatic (AM5tepp)
   N-(4-Hydroxyphenyl)Propanamide (AM5) [cytosol] → N-(4-Hydroxyphenyl)Propanamide (AM5) [periplasm]

209. N-(4-Hydroxyphenyl)Propanamide (AM5) diffusion extracellular to periplasm (AM5tex)
   N-(4-Hydroxyphenyl)Propanamide (AM5) [extracellular space] ⇌ N-(4-Hydroxyphenyl)Propanamide (AM5) [periplasm]

210. Desmethylnoralfentanil Glucuronide (AM6 Glucuronide) diffusion extracellular to periplasm (AM6_GLCtex)
   Desmethylnoralfentanil Glucuronide (AM6 Glucuronide) [extracellular space] ⇌ Desmethylnoralfentanil Glucuronide (AM6 Glucuronide) [periplasm]

211. Glucuronate transport in via proton symport Desmethylnoralfentanil Glucuronide (AM6 Glucuronide), periplasmatic (AM6_GLCt2pp)
   Desmethylnoralfentanil Glucuronide (AM6 Glucuronide) [periplasm] + H+ [periplasm] → Desmethylnoralfentanil Glucuronide (AM6 Glucuronide) [cytosol] + H+ [cytosol]

212. beta-glucuronidase reaction product export Desmethylnoralfentanil (AM6), periplasmatic (AM6tepp)
   Desmethylnoralfentanil (AM6) [cytosol] → Desmethylnoralfentanil (AM6) [periplasm]

213. Desmethylnoralfentanil (AM6) diffusion extracellular to periplasm (AM6tex)
   Desmethylnoralfentanil (AM6) [extracellular space] ⇌ Desmethylnoralfentanil (AM6) [periplasm]

214. Carboxylamiodarone Glucuronide (M19) diffusion extracellular to periplasm (AMIO_C_GLCtex)
   Carboxylamiodarone Glucuronide (M19) [extracellular space] ⇌ Carboxylamiodarone Glucuronide (M19) [periplasm]

215. Glucuronate transport in via proton symport Carboxylamiodarone Glucuronide (M19), periplasmatic (AMIO_C_GLCt2pp)
   Carboxylamiodarone Glucuronide (M19) [periplasm] + H+ [periplasm] → Carboxylamiodarone Glucuronide (M19) [cytosol] + H+ [cytosol]

216. beta-glucuronidase reaction product export Carboxylamiodarone (M12), periplasmatic (AMIO_Ctepp)
   Carboxylamiodarone (M12) [cytosol] → Carboxylamiodarone (M12) [periplasm]

217. Carboxylamiodarone (M12) diffusion extracellular to periplasm (AMIO_Ctex)
   Carboxylamiodarone (M12) [extracellular space] ⇌ Carboxylamiodarone (M12) [periplasm]

218. Amiodarone Glucuronide (M16) diffusion extracellular to periplasm (AMIO_GLCtex)
   Amiodarone Glucuronide (M16) [extracellular space] ⇌ Amiodarone Glucuronide (M16) [periplasm]

219. Glucuronate transport in via proton symport Amiodarone Glucuronide (M16), periplasmatic (AMIO_GLCt2pp)
   Amiodarone Glucuronide (M16) [periplasm] + H+ [periplasm] → Amiodarone Glucuronide (M16) [cytosol] + H+ [cytosol]

220. beta-glucuronidase reaction product export Amiodarone, periplasmatic (AMIOtepp)
   Amiodarone [cytosol] → Amiodarone [periplasm]

221. Amiodarone diffusion extracellular to periplasm (AMIOtex)
   Amiodarone [extracellular space] ⇌ Amiodarone [periplasm]

222. Amantadine M6 Glucuronide diffusion extracellular to periplasm (AMNTD_M6_GLCtex)
   Amantadine M6 Glucuronide [extracellular space] ⇌ Amantadine M6 Glucuronide [periplasm]

223. Glucuronate transport in via proton symport Amantadine M6 Glucuronide, periplasmatic (AMNTD_M6_GLCt2pp)
   Amantadine M6 Glucuronide [periplasm] + H+ [periplasm] → Amantadine M6 Glucuronide [cytosol] + H+ [cytosol]

224. beta-glucuronidase reaction product export Oxidation Product Of M3 M6, periplasmatic (AMNTD_M6tepp)
   Oxidation Product Of M3 M6 [cytosol] → Oxidation Product Of M3 M6 [periplasm]

225. Oxidation Product Of M3 M6 diffusion extracellular to periplasm (AMNTD_M6tex)
   Oxidation Product Of M3 M6 [extracellular space] ⇌ Oxidation Product Of M3 M6 [periplasm]

226. 4-Aminobenzoylglycine Glucuronide diffusion extracellular to periplasm (AMN_B_GLY_GLCtex)
   4-Aminobenzoylglycine Glucuronide [extracellular space] ⇌ 4-Aminobenzoylglycine Glucuronide [periplasm]

227. Glucuronate transport in via proton symport 4-Aminobenzoylglycine Glucuronide, periplasmatic (AMN_B_GLY_GLCt2pp)
   4-Aminobenzoylglycine Glucuronide [periplasm] + H+ [periplasm] → 4-Aminobenzoylglycine Glucuronide [cytosol] + H+ [cytosol]

228. beta-glucuronidase reaction product export 4-Aminobenzoylglycine, periplasmatic (AMN_B_GLYtepp)
   4-Aminobenzoylglycine [cytosol] → 4-Aminobenzoylglycine [periplasm]

229. 4-Aminobenzoylglycine diffusion extracellular to periplasm (AMN_B_GLYtex)
   4-Aminobenzoylglycine [extracellular space] ⇌ 4-Aminobenzoylglycine [periplasm]

230. 7-Amino Nitrozepam diffusion extracellular to periplasm (ANZPtex)
   7-Amino Nitrozepam [extracellular space] ⇌ 7-Amino Nitrozepam [periplasm]

231. L-arabinose diffusion extracellular to periplasm (ARAB_Ltex)
   L-arabinose [extracellular space] ⇌ L-arabinose [periplasm]

232. L-arabinose transport via ABC system, periplasmatic (ARBabcpp), EC 3.6.3.17
   L-arabinose [periplasm] + ATP [cytosol] + H2O [cytosol] → ADP [cytosol] + L-arabinose [cytosol] + H+ [cytosol] + phosphate [cytosol]

233. Arbutin diffusion extracellular to periplasm (ARBTtex)
   Arbutin [extracellular space] ⇌ Arbutin [periplasm]

234. arbutin transport via PEP:Pyr PTS, periplasmatic (ARBTptspp)
   Arbutin [periplasm] + Phosphoenolpyruvate [cytosol] → Arbutin 6-phosphate [cytosol] + Pyruvate [cytosol]

235. L-arginine diffusion extracellular to periplasm (ARG_Ltex)
   L-arginine [extracellular space] ⇌ L-arginine [periplasm]

236. Y+Lat2 Utilized Transport, periplasmatic (r1667pp)
   L-arginine [periplasm] + Ornithine [cytosol] ⇌ L-arginine [cytosol] + Ornithine [periplasm]

237. ornithine transport via ABC system, periplasmatic (ORNabcpp), EC 3.6.3.21
   ATP [cytosol] + H2O [cytosol] + Ornithine [periplasm] → ADP [cytosol] + H+ [cytosol] + Ornithine [cytosol] + phosphate [cytosol]

238. putrescine/ornithine antiporter, periplasmatic (PTRCORNt7pp)
   Ornithine [cytosol] + Putrescine [periplasm] ⇌ Ornithine [periplasm] + Putrescine [cytosol]

239. Ornithine diffusion extracellular to periplasm (ORNtex)
   Ornithine [extracellular space] ⇌ Ornithine [periplasm]

240. putrescine excretion (cytosol to extracellular), periplasmatic (PTRCtex2pp)
   Putrescine [cytosol] → Putrescine [periplasm]

241. Putrescine-ABC transport, periplasmatic (PTRCabcpp), EC 3.6.3.31
   ATP [cytosol] + H2O [cytosol] + Putrescine [periplasm] → ADP [cytosol] + H+ [cytosol] + phosphate [cytosol] + Putrescine [cytosol]

242. putrescine transport in via proton symport, periplasmatic (PTRCt2pp)
   H+ [periplasm] + Putrescine [periplasm] → H+ [cytosol] + Putrescine [cytosol]

243. Putrescine diffusion extracellular to periplasm (PTRCtex)
   Putrescine [extracellular space] ⇌ Putrescine [periplasm]

244. L-asparagine diffusion extracellular to periplasm (ASN_Ltex)
   L-asparagine [extracellular space] ⇌ L-asparagine [periplasm]

245. L-asparagine reversible transport via proton symport, periplasmatic (ASNt2rpp)
   L-asparagine [periplasm] + H+ [periplasm] ⇌ L-asparagine [cytosol] + H+ [cytosol]

246. arsenite diffusion extracellular to periplasm (ASO3tex)
   arsenite [extracellular space] ⇌ arsenite [periplasm]

247. arsenite transport via diffusion, periplasmatic (ASO3tpp)
   arsenite [periplasm] ⇌ arsenite [cytosol]

248. arsenate diffusion extracellular to periplasm (ASO4tex)
   arsenate [extracellular space] ⇌ arsenate [periplasm]

249. Arsenate transport via permease, periplasmatic (ASO4tpp)
   arsenate [periplasm] ⇌ arsenate [cytosol]

250. L-aspartate diffusion extracellular to periplasm (ASP_Ltex)
   L-aspartate [extracellular space] ⇌ L-aspartate [periplasm]

251. L-aspartate transport via ABC system, periplasmatic (ASPabcpp), EC 3.6.3.21
   L-aspartate [periplasm] + ATP [cytosol] + H2O [cytosol] → ADP [cytosol] + L-aspartate [cytosol] + H+ [cytosol] + phosphate [cytosol]

252. Aspartate transport via proton symport (2 H) irreversible, periplasmatic (ASPt2_2ipp)
   L-aspartate [periplasm] + 2 H+ [periplasm] → L-aspartate [cytosol] + 2 H+ [cytosol]

253. L-asparate transport via proton symport (3 H), periplasmatic (ASPt2_3pp)
   L-aspartate [periplasm] + 3 H+ [periplasm] → L-aspartate [cytosol] + 3 H+ [cytosol]

254. beta-glucuronidase reaction product export atorvastatin-acid, periplasmatic (ATVACIDtepp)
   atorvastatin-acid [cytosol] → atorvastatin-acid [periplasm]

255. atorvastatin-acid diffusion extracellular to periplasm (ATVACIDtex)
   atorvastatin-acid [extracellular space] ⇌ atorvastatin-acid [periplasm]

256. atorvastatin-acyl-glucuronide / G2 diffusion extracellular to periplasm (ATVACYLGLUCtex)
   atorvastatin-acyl-glucuronide / G2 [extracellular space] ⇌ atorvastatin-acyl-glucuronide / G2 [periplasm]

257. Glucuronate transport in via proton symport atorvastatin-acyl-glucuronide / G2, periplasmatic (ATVACYLGLUCt2pp)
   atorvastatin-acyl-glucuronide / G2 [periplasm] + H+ [periplasm] → atorvastatin-acyl-glucuronide / G2 [cytosol] + H+ [cytosol]

258. atorvastatin-ether-glucuronide -G1 diffusion extracellular to periplasm (ATVETHGLUCtex)
   atorvastatin-ether-glucuronide -G1 [extracellular space] ⇌ atorvastatin-ether-glucuronide -G1 [periplasm]

259. Glucuronate transport in via proton symport atorvastatin-ether-glucuronide -G1, periplasmatic (ATVETHGLUCt2pp)
   atorvastatin-ether-glucuronide -G1 [periplasm] + H+ [periplasm] → atorvastatin-ether-glucuronide -G1 [cytosol] + H+ [cytosol]

260. atorvastatin-lactone-ether-glucuronide / G3 diffusion extracellular to periplasm (ATVLACGLUCtex)
   atorvastatin-lactone-ether-glucuronide / G3 [extracellular space] ⇌ atorvastatin-lactone-ether-glucuronide / G3 [periplasm]

261. Glucuronate transport in via proton symport atorvastatin-lactone-ether-glucuronide / G3, periplasmatic (ATVLACGLUCt2pp)
   atorvastatin-lactone-ether-glucuronide / G3 [periplasm] + H+ [periplasm] → atorvastatin-lactone-ether-glucuronide / G3 [cytosol] + H+ [cytosol]

262. beta-glucuronidase reaction product export atorvastatin-lactone, periplasmatic (ATVLACtepp)
   atorvastatin-lactone [cytosol] → atorvastatin-lactone [periplasm]

263. atorvastatin-lactone diffusion extracellular to periplasm (ATVLACtex)
   atorvastatin-lactone [extracellular space] ⇌ atorvastatin-lactone [periplasm]

264. Bis-(P-Hydroxy-Phenyl)-Pyridyl-2-Methane Glucuronide diffusion extracellular to periplasm (BHPM_GLCtex)
   Bis-(P-Hydroxy-Phenyl)-Pyridyl-2-Methane Glucuronide [extracellular space] ⇌ Bis-(P-Hydroxy-Phenyl)-Pyridyl-2-Methane Glucuronide [periplasm]

265. Glucuronate transport in via proton symport Bis-(P-Hydroxy-Phenyl)-Pyridyl-2-Methane Glucuronide, periplasmatic (BHPM_GLCt2pp)
   Bis-(P-Hydroxy-Phenyl)-Pyridyl-2-Methane Glucuronide [periplasm] + H+ [periplasm] → Bis-(P-Hydroxy-Phenyl)-Pyridyl-2-Methane Glucuronide [cytosol] + H+ [cytosol]

266. beta-glucuronidase reaction product export (Bis-(P-Hydroxyphenyl)-Pyridyl-2-Methane, periplasmatic (BHPMtepp)
   (Bis-(P-Hydroxyphenyl)-Pyridyl-2-Methane [cytosol] → (Bis-(P-Hydroxyphenyl)-Pyridyl-2-Methane [periplasm]

267. (Bis-(P-Hydroxyphenyl)-Pyridyl-2-Methane diffusion extracellular to periplasm (BHPMtex)
   (Bis-(P-Hydroxyphenyl)-Pyridyl-2-Methane [extracellular space] ⇌ (Bis-(P-Hydroxyphenyl)-Pyridyl-2-Methane [periplasm]

268. beta-glucuronidase reaction product export BILR 355, periplasmatic (BILR_355tepp)
   BILR 355 [cytosol] → BILR 355 [periplasm]

269. BILR 355 diffusion extracellular to periplasm (BILR_355tex)
   BILR 355 [extracellular space] ⇌ BILR 355 [periplasm]

270. BILR M10 diffusion extracellular to periplasm (BILR_M10tex)
   BILR M10 [extracellular space] ⇌ BILR M10 [periplasm]

271. Glucuronate transport in via proton symport BILR M10, periplasmatic (BILR_M10t2pp)
   BILR M10 [periplasm] + H+ [periplasm] → BILR M10 [cytosol] + H+ [cytosol]

272. BILR M12 diffusion extracellular to periplasm (BILR_M12tex)
   BILR M12 [extracellular space] ⇌ BILR M12 [periplasm]

273. Glucuronate transport in via proton symport BILR M12, periplasmatic (BILR_M12t2pp)
   BILR M12 [periplasm] + H+ [periplasm] → BILR M12 [cytosol] + H+ [cytosol]

274. beta-glucuronidase reaction product export BILR M14, periplasmatic (BILR_M14tepp)
   BILR M14 [cytosol] → BILR M14 [periplasm]

275. BILR M14 diffusion extracellular to periplasm (BILR_M14tex)
   BILR M14 [extracellular space] ⇌ BILR M14 [periplasm]

276. BILR M15 diffusion extracellular to periplasm (BILR_M15tex)
   BILR M15 [extracellular space] ⇌ BILR M15 [periplasm]

277. Glucuronate transport in via proton symport BILR M15, periplasmatic (BILR_M15t2pp)
   BILR M15 [periplasm] + H+ [periplasm] → BILR M15 [cytosol] + H+ [cytosol]

278. BILR M16 diffusion extracellular to periplasm (BILR_M16tex)
   BILR M16 [extracellular space] ⇌ BILR M16 [periplasm]

279. Glucuronate transport in via proton symport BILR M16, periplasmatic (BILR_M16t2pp)
   BILR M16 [periplasm] + H+ [periplasm] → BILR M16 [cytosol] + H+ [cytosol]

280. beta-glucuronidase reaction product export BILR M7, periplasmatic (BILR_M7tepp)
   BILR M7 [cytosol] → BILR M7 [periplasm]

281. BILR M7 diffusion extracellular to periplasm (BILR_M7tex)
   BILR M7 [extracellular space] ⇌ BILR M7 [periplasm]

282. Bosentan Glucuronide diffusion extracellular to periplasm (BSN_GLCtex)
   Bosentan Glucuronide [extracellular space] ⇌ Bosentan Glucuronide [periplasm]

283. Glucuronate transport in via proton symport Bosentan Glucuronide, periplasmatic (BSN_GLCt2pp)
   Bosentan Glucuronide [periplasm] + H+ [periplasm] → Bosentan Glucuronide [cytosol] + H+ [cytosol]

284. beta-glucuronidase reaction product export Bosentan, periplasmatic (BSNtepp)
   Bosentan [cytosol] → Bosentan [periplasm]

285. Bosentan diffusion extracellular to periplasm (BSNtex)
   Bosentan [extracellular space] ⇌ Bosentan [periplasm]

286. Biotin diffusion extracellular to periplasm (BTNtex)
   Biotin [extracellular space] ⇌ Biotin [periplasm]

287. Biotin uptake via permease (reversible), periplasmatic (BTNT5rpp)
   Biotin [periplasm] ⇌ Biotin [cytosol]

288. butanesulfonate diffusion extracellular to periplasm (BUTSO3tex)
   butanesulfonate [extracellular space] ⇌ butanesulfonate [periplasm]

289. butanesulfonate transport via ABC system, periplasmatic (BUTSO3abcpp)
   ATP [cytosol] + butanesulfonate [periplasm] + H2O [cytosol] → ADP [cytosol] + butanesulfonate [cytosol] + H+ [cytosol] + phosphate [cytosol]

290. Benzamide transport via proton symport, periplasm (BZAMt2rpp)
   Benzamide [periplasm] + H+ [periplasm] ⇌ Benzamide [cytosol] + H+ [cytosol]

291. Benzoic Acid Glucuronide diffusion extracellular to periplasm (BZ_GLCtex)
   Benzoic Acid Glucuronide [extracellular space] ⇌ Benzoic Acid Glucuronide [periplasm]

292. Glucuronate transport in via proton symport Benzoic Acid Glucuronide, periplasmatic (BZ_GLCt2pp)
   Benzoic Acid Glucuronide [periplasm] + H+ [periplasm] → Benzoic Acid Glucuronide [cytosol] + H+ [cytosol]

293. beta-glucuronidase reaction product export Benzoate, periplasmatic (BZtepp)
   benzoate [cytosol] → benzoate [periplasm]

294. benzoate diffusion extracellular to periplasm (BZtex)
   benzoate [extracellular space] ⇌ benzoate [periplasm]

295. chenodeoxycholate diffusion extracellular to periplasm (C02528tex)
   chenodeoxycholate [extracellular space] ⇌ chenodeoxycholate [periplasm]

296. Bile acid transport, chenodeoxycholate, periplasmatic (BIACt2pp)
   chenodeoxycholate [periplasm] + H+ [periplasm] ⇌ chenodeoxycholate [cytosol] + H+ [cytosol]

297. calcium(2+) diffusion extracellular to periplasm (CA2tex), EC 3.6.3.8
   calcium(2+) [extracellular space] ⇌ calcium(2+) [periplasm]

298. Calcium transport via proton antiport, irreversible, periplasmatic (CAt4ipp)
   calcium(2+) [periplasm] + H+ [cytosol] → calcium(2+) [cytosol] + H+ [periplasm]

299. S-carboxy ibuprofen glucuronide diffusion extracellular to periplasm (CARIBUPGLU_Stex)
   S-carboxy ibuprofen glucuronide [extracellular space] ⇌ S-carboxy ibuprofen glucuronide [periplasm]

300. Glucuronate transport in via proton symport (in),S-carboxy ibuprofen glucuronide, periplasmatic (CARIBUPGLU_St2pp)
   S-carboxy ibuprofen glucuronide [periplasm] + H+ [periplasm] → S-carboxy ibuprofen glucuronide [cytosol] + H+ [cytosol]

301. beta-glucuronidase reaction product export,S-carboxy ibuprofen, periplasmatic (CARIBUP_Stepp)
   S-carboxy ibuprofen [cytosol] → S-carboxy ibuprofen [periplasm]

302. S-carboxy ibuprofen diffusion extracellular to periplasm (CARIBUP_Stex)
   S-carboxy ibuprofen [extracellular space] ⇌ S-carboxy ibuprofen [periplasm]

303. Cob(I)alamin diffusion extracellular to periplasm (CBL1tex)
   Cob(I)alamin [extracellular space] ⇌ Cob(I)alamin [periplasm]

304. Cob(1)alamin transport via ABC system, periplasmatic (CBL1abcpp), EC 3.6.3.33
   ATP [cytosol] + Cob(I)alamin [periplasm] + H2O [cytosol] → ADP [cytosol] + Cob(I)alamin [cytosol] + H+ [cytosol] + phosphate [cytosol]

305. Cobalamin secretion, periplasmatic (CBl1tepp)
   Cob(I)alamin [cytosol] → Cob(I)alamin [periplasm]

306. Cob(II)alamin diffusion extracellular to periplasm (CBL2tex)
   Cob(II)alamin [extracellular space] ⇌ Cob(II)alamin [periplasm]

307. Cob(II)alamin transport via ABC system, periplasmatic (CBL2abcpp)
   ATP [cytosol] + Cob(II)alamin [periplasm] + H2O [cytosol] → ADP [cytosol] + Cob(II)alamin [cytosol] + H+ [cytosol] + phosphate [cytosol]

308. Carbamazepine Glucuronide diffusion extracellular to periplasm (CBZ_GLCtex)
   Carbamazepine Glucuronide [extracellular space] ⇌ Carbamazepine Glucuronide [periplasm]

309. Glucuronate transport in via proton symport Carbamazepine Glucuronide, periplasmatic (CBZ_GLCt2pp)
   Carbamazepine Glucuronide [periplasm] + H+ [periplasm] → Carbamazepine Glucuronide [cytosol] + H+ [cytosol]

310. beta-glucuronidase reaction product export Carbamazepine, periplasmatic (CBZtepp)
   Carbamazepine [cytosol] → Carbamazepine [periplasm]

311. Carbamazepine diffusion extracellular to periplasm (CBZtex)
   Carbamazepine [extracellular space] ⇌ Carbamazepine [periplasm]

312. cadmium transport out via ABC system, periplasmatic (CD2abc1pp)
   ATP [cytosol] + Cadmium [cytosol] + H2O [cytosol] → ADP [cytosol] + Cadmium [periplasm] + H+ [cytosol] + phosphate [cytosol]

313. Cadmium diffusion extracellular to periplasm (CD2tex)
   Cadmium [extracellular space] ⇌ Cadmium [periplasm]

314. CD6168 Glucuronide diffusion extracellular to periplasm (CD6168_GLCtex)
   CD6168 Glucuronide [extracellular space] ⇌ CD6168 Glucuronide [periplasm]

315. Glucuronate transport in via proton symport CD6168 Glucuronide, periplasmatic (CD6168_GLCt2pp)
   CD6168 Glucuronide [periplasm] + H+ [periplasm] → CD6168 Glucuronide [cytosol] + H+ [cytosol]

316. beta-glucuronidase reaction product export CD6168, periplasmatic (CD6168tepp)
   CD6168 [cytosol] → CD6168 [periplasm]

317. CD6168 diffusion extracellular to periplasm (CD6168tex)
   CD6168 [extracellular space] ⇌ CD6168 [periplasm]

318. cellobiose diffusion extracellular to periplasm (CELLBtex)
   cellobiose [extracellular space] ⇌ cellobiose [periplasm]

319. cellobiose transport via PEPPyr PTS, periplasmatic (CELBptspp)
   cellobiose [periplasm] + Phosphoenolpyruvate [cytosol] → 6-Phospho-beta-D-glucosyl-(1,4)-D-glucose [cytosol] + Pyruvate [cytosol]

320. L-cysteinylglycine diffusion extracellular to periplasm (CGLYtex)
   L-cysteinylglycine [extracellular space] ⇌ L-cysteinylglycine [periplasm]

321. L-cysteinylglycine transport via ABC system, periplasmatic (CGLYabcpp)
   ATP [cytosol] + L-cysteinylglycine [periplasm] + H2O [cytosol] → ADP [cytosol] + L-cysteinylglycine [cytosol] + H+ [cytosol] + phosphate [cytosol]

322. Chloramphenicol 3-Glucuronide diffusion extracellular to periplasm (CHLPHNCL_GLCtex)
   Chloramphenicol 3-Glucuronide [extracellular space] ⇌ Chloramphenicol 3-Glucuronide [periplasm]

323. Glucuronate transport in via proton symport Chloramphenicol 3-Glucuronide, periplasmatic (CHLPHNCL_GLCt2pp)
   Chloramphenicol 3-Glucuronide [periplasm] + H+ [periplasm] → Chloramphenicol 3-Glucuronide [cytosol] + H+ [cytosol]

324. beta-glucuronidase reaction product export Chloramphenicol, periplasmatic (CHLPHNCLtepp)
   Chloramphenicol [cytosol] → Chloramphenicol [periplasm]

325. Chloramphenicol diffusion extracellular to periplasm (CHLPHNCLtex)
   Chloramphenicol [extracellular space] ⇌ Chloramphenicol [periplasm]

326. Cholate diffusion extracellular to periplasm (CHOLATEtex)
   Cholate [extracellular space] ⇌ Cholate [periplasm]

327. Bile acid transport, cholate, periplasmatic (BIACt1pp)
   Cholate [periplasm] + H+ [periplasm] ⇌ Cholate [cytosol] + H+ [cytosol]

328. Choline diffusion extracellular to periplasm (CHOLtex)
   Choline [extracellular space] ⇌ Choline [periplasm]

329. choline transport via proton symport, reversible, periplasmatic (CHLt2rpp)
   Choline [periplasm] + H+ [periplasm] ⇌ Choline [cytosol] + H+ [cytosol]

330. Citrate diffusion extracellular to periplasm (CITtex)
   Citrate [extracellular space] ⇌ Citrate [periplasm]

331. Citrate transport via succinate antiport, periplasmatic (CITt7pp)
   Citrate [periplasm] + Succinate [cytosol] ⇌ Citrate [cytosol] + Succinate [periplasm]

332. succinate transport via proton symport (2 H), periplasmatic (SUCCt2_2pp)
   2 H+ [periplasm] + Succinate [periplasm] → 2 H+ [cytosol] + Succinate [cytosol]

333. Succinate transport via diffusion, periplasmatic (SUCCtpp)
   Succinate [cytosol] ⇌ Succinate [periplasm]

334. Succintate transport via proton symport (3 H), periplasmatic (SUCCt2_3pp)
   3 H+ [periplasm] + Succinate [periplasm] → 3 H+ [cytosol] + Succinate [cytosol]

335. Succinate diffusion extracellular to periplasm (SUCCtex)
   Succinate [extracellular space] ⇌ Succinate [periplasm]

336. Carboxycelecoxib Glucuronide diffusion extracellular to periplasm (CLCXB_C_GLCtex)
   Carboxycelecoxib Glucuronide [extracellular space] ⇌ Carboxycelecoxib Glucuronide [periplasm]

337. Glucuronate transport in via proton symport Carboxycelecoxib Glucuronide, periplasmatic (CLCXB_C_GLCt2pp)
   Carboxycelecoxib Glucuronide [periplasm] + H+ [periplasm] → Carboxycelecoxib Glucuronide [cytosol] + H+ [cytosol]

338. beta-glucuronidase reaction product export Carboxycelecoxib, periplasmatic (CLCXB_Ctepp)
   Carboxycelecoxib [cytosol] → Carboxycelecoxib [periplasm]

339. Carboxycelecoxib diffusion extracellular to periplasm (CLCXB_Ctex)
   Carboxycelecoxib [extracellular space] ⇌ Carboxycelecoxib [periplasm]

340. Celecoxib Glucuronide diffusion extracellular to periplasm (CLCXB_GLCtex)
   Celecoxib Glucuronide [extracellular space] ⇌ Celecoxib Glucuronide [periplasm]

341. Glucuronate transport in via proton symport Celecoxib Glucuronide, periplasmatic (CLCXB_GLCt2pp)
   Celecoxib Glucuronide [periplasm] + H+ [periplasm] → Celecoxib Glucuronide [cytosol] + H+ [cytosol]

342. beta-glucuronidase reaction product export Celecoxib, periplasmatic (CLCXBtepp)
   Celecoxib [cytosol] → Celecoxib [periplasm]

343. Celecoxib diffusion extracellular to periplasm (CLCXBtex)
   Celecoxib [extracellular space] ⇌ Celecoxib [periplasm]

344. beta-glucuronidase reaction product export Clopidogrel Carboxylic Acid, periplasmatic (CLOBI_Ctepp)
   Clopidogrel Carboxylic Acid [cytosol] → Clopidogrel Carboxylic Acid [periplasm]

345. Clopidogrel Carboxylic Acid diffusion extracellular to periplasm (CLOBI_Ctex)
   Clopidogrel Carboxylic Acid [extracellular space] ⇌ Clopidogrel Carboxylic Acid [periplasm]

346. Clopidogrel Acyl-Beta-D-Glucuronide diffusion extracellular to periplasm (CLOBI_GLCtex)
   Clopidogrel Acyl-Beta-D-Glucuronide [extracellular space] ⇌ Clopidogrel Acyl-Beta-D-Glucuronide [periplasm]

347. Glucuronate transport in via proton symport Clopidogrel Acyl-Beta-D-Glucuronide, periplasmatic (CLOBI_GLCt2pp)
   Clopidogrel Acyl-Beta-D-Glucuronide [periplasm] + H+ [periplasm] → Clopidogrel Acyl-Beta-D-Glucuronide [cytosol] + H+ [cytosol]

348. Chloride diffusion extracellular to periplasm (CLtex)
   Chloride [extracellular space] ⇌ Chloride [periplasm]

349. Major Facilitator(MFS) TCDB:2.A.1.14.6, periplasmatic (r2137pp)
   Chloride [periplasm] ⇌ Chloride [cytosol]

350. carbon dioxide diffusion extracellular to periplasm (CO2tex)
   CO2 [extracellular space] ⇌ CO2 [periplasm]

351. CO2 Transporter via Diffusion, periplasmatic (CO2tpp)
   CO2 [periplasm] ⇌ CO2 [cytosol]

352. Co2+ diffusion extracellular to periplasm (COBALT2tex)
   Co2+ [extracellular space] ⇌ Co2+ [periplasm]

353. cobalt transport in/out via permease (no H+), periplasmatic (COBALTt5pp)
   Co2+ [cytosol] ⇌ Co2+ [periplasm]

354. L-Carnitine diffusion extracellular to periplasm (CRNtex)
   L-Carnitine [extracellular space] ⇌ L-Carnitine [periplasm]

355. Carnitine/butyrobetaine antiporter, periplasmatic (CRNt7pp)
   L-Carnitine [periplasm] + gamma-butyrobetaine [cytosol] ⇌ L-Carnitine [cytosol] + gamma-butyrobetaine [periplasm]

356. gamma-butyrobetaine diffusion extracellular to periplasm (GBBTNtex)
   gamma-butyrobetaine [extracellular space] ⇌ gamma-butyrobetaine [periplasm]

357. beta-glucuronidase reaction product export cerivastatin-M1, periplasmatic (CRVSM1tepp)
   cerivastatin-M1 [cytosol] → cerivastatin-M1 [periplasm]

358. cerivastatin-M1 diffusion extracellular to periplasm (CRVSM1tex)
   cerivastatin-M1 [extracellular space] ⇌ cerivastatin-M1 [periplasm]

359. beta-glucuronidase reaction product export cerivastatin-M23, periplasmatic (CRVSM23tepp)
   cerivastatin-M23 [cytosol] → cerivastatin-M23 [periplasm]

360. cerivastatin-M23 diffusion extracellular to periplasm (CRVSM23tex)
   cerivastatin-M23 [extracellular space] ⇌ cerivastatin-M23 [periplasm]

361. cytosine diffusion extracellular to periplasm (CSNtex)
   cytosine [extracellular space] ⇌ cytosine [periplasm]

362. cytosine transport in via proton symport, periplasmatic (CSNt2pp)
   cytosine [periplasm] + H+ [periplasm] → cytosine [cytosol] + H+ [cytosol]

363. crotonobetaine diffusion extracellular to periplasm (CTBTtex)
   crotonobetaine [extracellular space] ⇌ crotonobetaine [periplasm]

364. Crotonobetaine transport, periplasmatic (CTBTtpp)
   crotonobetaine [cytosol] → crotonobetaine [periplasm]

365. Cu2+ diffusion extracellular to periplasm (CU2tex)
   Cu2+ [extracellular space] ⇌ Cu2+ [periplasm]

366. Copper transport via ABC system, periplasmatic (Cuabcpp)
   ATP [cytosol] + Cu2+ [periplasm] + H2O [cytosol] → ADP [cytosol] + Cu2+ [cytosol] + H+ [cytosol] + phosphate [cytosol]

367. Copper export via ATPase, periplasmatic (Cut1pp)
   ATP [cytosol] + Cu2+ [cytosol] + H2O [cytosol] → ADP [cytosol] + Cu2+ [periplasm] + H+ [cytosol] + phosphate [cytosol]

368. cerivastatin-M1-glucuronide diffusion extracellular to periplasm (CVM1GLUCtex)
   cerivastatin-M1-glucuronide [extracellular space] ⇌ cerivastatin-M1-glucuronide [periplasm]